Cardiolipin Biosynthesis CL(a-15:0/17:0/25:0/a-25:0) (SMP0224516)

Organism: Homo sapiens
Category: Metabolite Pathway / Metabolic

Description:
Cardiolipin (CL) is an important component of the inner mitochondrial membrane where it constitutes about 20% of the total lipid composition. It is essential for the optimal function of numerous enzymes that are involved in mitochondrial energy metabolism (Wikipedia). Cardiolipin biosynthesis occurs mainly in the mitochondria, but there also exists an alternative synthesis route for CDP-diacylglycerol that takes place in the endoplasmic reticulum. This second route may supplement this pathway. All membrane-localized enzymes are coloured dark green in the image. First, dihydroxyacetone phosphate (or glycerone phosphate) from glycolysis is used by the cytosolic enzyme glycerol-3-phosphate dehydrogenase [NAD(+)] to synthesize sn-glycerol 3-phosphate. Second, the mitochondrial outer membrane enzyme glycerol-3-phosphate acyltransferase esterifies an acyl-group to the sn-1 position of sn-glycerol 3-phosphate to form 1-acyl-sn-glycerol 3-phosphate (lysophosphatidic acid or LPA). Third, the enzyme 1-acyl-sn-glycerol-3-phosphate acyltransferase converts LPA into phosphatidic acid (PA or 1,2-diacyl-sn-glycerol 3-phosphate) by esterifying an acyl-group to the sn-2 position of the glycerol backbone. PA is then transferred to the inner mitochondrial membrane to continue cardiolipin synthesis. Fourth, magnesium-dependent phosphatidate cytidylyltransferase catalyzes the conversion of PA into CDP-diacylglycerol. Fifth, CDP-diacylglycerol--glycerol-3-phosphate 3-phosphatidyltransferase synthesizes phosphatidylglycerophosphate (PGP). Sixth, phosphatidylglycerophosphatase and protein-tyrosine phosphatase dephosphorylates PGP to form phosphatidylglycerol (PG). Last, cardiolipin synthase catalyzes the synthesis of cardiolipin by transferring a phosphatidyl group from a second CDP-diacylglycerol to PG. It requires a divalent metal cation cofactor.

References:
PMID 16678169, PMID 21173190, PMID 22409430, PMID 18238778, PMID 24549054, PMID 7772607, PMID 14702039, PMID 17974005